SRR9206458.asm1 (Gibbons-Lab/2021_microbiome_course_data): Folate biosynthesis
Organism: an organism or community that the file does not name
6 reactions and 3 genes.
The model file names no subsystems; reactions are grouped by the subsystem or pathway that their identifiers have in BiGG, VMH, KEGG or MetaCyc, so a group may be only a fragment of its pathway.

reaction | equation | compartment | EC | gene rule | PMID
DHFOR: Dihydrofolate:NAD+ oxidoreductase | Folate + H+ + NADH → 7,8-Dihydrofolate + NAD+ | cytosol | 1.5.1.3 | k141_25_100 or k141_25_101 | -
DHNPA: Dihydroneopterin aldolase | Dihydroneopterin → 2 Amino 4 hydroxy 6 hydroxymethyl 7 8 dihydropteridine + Glycolaldehyde | cytosol | - | - | -
DHPS: Dihydropteroate synthase | 2 Amino 4 hydroxy 6 hydroxymethyl 7 8 dihydropteridine + 4-Aminobenzoate → Dihydropteroate + H2O | cytosol | - | k141_34_204 | -
PABB | Chorismate + Ammonium → 4-amino-4-deoxychorismate + H2O | cytosol | 2.6.1.85 | - | -
THFOR1: 5,6,7,8-Tetrahydrofolate:NAD+ oxidoreductase | Folate + 2 H+ + 2 NADH → 2 NAD+ + 5,6,7,8-Tetrahydrofolate | cytosol | 1.5.1.3 | k141_25_100 or k141_25_101 | -
THFOR2: 5,6,7,8-Tetrahydrofolate:NADP+ oxidoreductase | Folate + 2 H+ + 2 NADPH → 2 NADP+ + 5,6,7,8-Tetrahydrofolate | cytosol | 1.5.1.3 | k141_25_100 or k141_25_101 | -

Genes: k141_25_100, k141_25_101, k141_34_204